Carbapenem biosynthesis - Pantoea sp. SOD02
KEGG pathway panz00332
Organism: Pantoea sp. SOD02 (Prokaryotes > Bacteria > Enterobacteria > Pantoea)
The steps and any description are KEGG's general ones. This genome's genes are matched to them by orthology.
Only part of this genome's gene assignments is listed here.
Class: Metabolism > Biosynthesis of other secondary metabolites

Reactions
* L-Glutamate => L-Glutamyl 5-phosphate. ATP + L-Glutamate <=> ADP + L-Glutamyl 5-phosphate (R00239, EC 2.7.2.11). Catalysed by glutamate 5-kinase: proB (NR302_04485).
* L-Glutamyl 5-phosphate => L-Glutamate 5-semialdehyde. L-Glutamate 5-semialdehyde + Orthophosphate + NADP+ <=> L-Glutamyl 5-phosphate + NADPH + H+ (R03313, EC 1.2.1.41). Catalysed by glutamate-5-semialdehyde dehydrogenase: proA (NR302_04490).
